One subsystem of Alcanivorax-pacificus (paromita98/RECONSTRUCTION-OF-GENOME-SCALE-METABOLIC-MODEL), a genome-scale metabolic model of Isoalcanivorax pacificus: 3 reactions and 1 gene.

1. 3-Oxopropanoate:NAD+ oxidoreductase (decarboxylating, CoA-acetylating), EC 1.2.1.18
   NAD + CoA + 3-Oxopropanoate => CO2 + NADH + Acetyl-CoA  (cytosol)
   Genes: NZ_CP004387_1_2840663_2839191
   KEGG R00705; MetaNetX MNXR101665

2. 3-Oxopropanoate:NADP+ oxidoreductase (decarboxylating, CoA-acetylating), EC 1.2.1.18
   NADP + CoA + 3-Oxopropanoate => CO2 + NADPH + Acetyl-CoA  (cytosol)
   Genes: NZ_CP004387_1_2840663_2839191
   KEGG R00706; MetaNetX MNXR106650

3. 3-oxopropanoate:NADP+ oxidoreductase (CoA-malonylating), EC 1.2.1.18
   NADP + CoA + 3-Oxopropanoate <=> H+ + NADPH + Malonyl-CoA  (cytosol)
   Genes: NZ_CP004387_1_2840663_2839191
   KEGG R00740; MetaNetX MNXR106663

Subsystem: myo-inositol degradation I